Propanoate metabolism in Rhizobium selenitireducens ATCC BAA 1503
Subsystem of EMBL GEMs Rhizobium selenitireducens ATCC BAA 1503, a genome-scale metabolic model of Rhizobium selenitireducens ATCC BAA 1503. It holds 3 reactions and 3 genes.
The model file names no subsystems; reactions are grouped by the subsystem or pathway that their identifiers have in BiGG, VMH, KEGG or MetaCyc, so a group may be only a fragment of its pathway.

reaction | equation | compartment | EC | gene rule | PMID
ACS2: Acetyl-CoA synthase (propionate) | ATP + CoA + Propionate (n-C3:0) -> AMP + Propanoyl-CoA + Diphosphate | cytosol | 6.2.1.17 | WP_028737857.1 or WP_028739069.1 | -
PPCOAC: Propionyl-CoA carboxylase | ATP + Bicarbonate + Propanoyl-CoA -> ADP + H+ + (S)-Methylmalonyl-CoA + Phosphate | cytosol | 6.4.1.3 | WP_028738139.1 | -
MMTSAO: (S)-Methylmalonate semialdehyde:NAD+ oxidoreductase (CoA-propanoylating) | CoA + NAD+ + (S)-Methylmalonate semialdehyde -> CO2 + NADH + Propanoyl-CoA | cytosol | 1.2.1.27 | - | -

Genes: WP_028737857.1, WP_028739069.1, WP_028738139.1